De Novo Triacylglycerol Biosynthesis TG(20:3(5Z,8Z,11Z)/16:1(9Z)/22:5(4Z,7Z,10Z,13Z,16Z)) (SMP0023122, PW023997)

Organism: Homo sapiens
Category: Metabolic

Steps
1. NADH + Dihydroxyacetone phosphate + Hydrogen Ion => NAD + Glycerol 3-phosphate; catalysed by Glycerol-3-phosphate dehydrogenase [NAD(+)], cytoplasmic (GPD1)
2. Meadoyl-CoA + Glycerol 3-phosphate => Coenzyme A + LPA(20:3(5Z,8Z,11Z)/0:0); catalysed by Glycerol-3-phosphate acyltransferase 1, mitochondrial (GPAM)
3. LPA(20:3(5Z,8Z,11Z)/0:0) + Palmitoleyl-CoA => Coenzyme A + PA(20:3(5Z,8Z,11Z)/16:1(9Z)); catalysed by 1-acyl-sn-glycerol-3-phosphate acyltransferase alpha (AGPAT1)
4. PA(20:3(5Z,8Z,11Z)/16:1(9Z)) + Water => DG(20:3(5Z,8Z,11Z)/16:1(9Z)/0:0) + Phosphate; catalysed by Phosphatidate phosphatase LPIN1 (LPIN1)
5. DG(20:3(5Z,8Z,11Z)/16:1(9Z)/0:0) + Osbondoyl-CoA => Coenzyme A + TG(20:3(5Z,8Z,11Z)/16:1(9Z)/22:5(4Z,7Z,10Z,13Z,16Z)); catalysed by Diacylglycerol O-acyltransferase 1 (DGAT1)

Linked pathways
Glycolysis via Dihydroxyacetone phosphate

Proteins
Glycerol-3-phosphate acyltransferase 1, mitochondrial (GPAM, Q9HCL2); Glycerol-3-phosphate dehydrogenase [NAD(+)], cytoplasmic (GPD1, P21695); 1-acyl-sn-glycerol-3-phosphate acyltransferase alpha (AGPAT1, Q99943); Diacylglycerol O-acyltransferase 1 (DGAT1, O75907); Phosphatidate phosphatase LPIN1 (LPIN1, Q14693)

Metabolites
Coenzyme A; DG(20:3(5Z,8Z,11Z)/16:1(9Z)/0:0); Dihydroxyacetone phosphate; Glycerol 3-phosphate; Hydrogen Ion; LPA(20:3(5Z,8Z,11Z)/0:0); Meadoyl-CoA; NAD; NADH; Osbondoyl-CoA; PA(20:3(5Z,8Z,11Z)/16:1(9Z)); Palmitoleyl-CoA; Phosphate; TG(20:3(5Z,8Z,11Z)/16:1(9Z)/22:5(4Z,7Z,10Z,13Z,16Z)); Water

Description
A triglyceride (TG, triacylglycerol, TAG, or triacylglyceride) is an ester derived from glycerol and three fatty acids. Triglycerides are the main constituents of body fat in humans and other animals, as well as vegetable fat. They are also present in the blood to enable the bidirectional transference of adipose fat and blood glucose from the liver, and are a major component of human skin oils. (Wikipedia) De novo biosynthesis of triglycerides is also known as the phosphatidic acid pathway, and it is mainly associated with the liver and adipose tissue. All membrane-localized enzymes are coloured dark green in the image. First, dihydroxyacetone phosphate (or glycerone phosphate) from glycolysis is used by the cytosolic enzyme glycerol-3-phosphate dehydrogenase [NAD(+)] to synthesize sn-glycerol 3-phosphate. Second, the mitochondrial outer membrane enzyme glycerol-3-phosphate acyltransferase esterifies an acyl-group to the sn-1 position of sn-glycerol 3-phosphate to form 1-acyl-sn-glycerol 3-phosphate (lysophosphatidic acid or LPA). The next three steps are localized to the endoplasmic reticulum membrane. The enzyme 1-acyl-sn-glycerol-3-phosphate acyltransferase converts LPA into phosphatidic acid (1,2-diacyl-sn-glycerol 3-phosphate) by esterifying an acyl-group to the sn-2 position of the glycerol backbone. Next, magnesium-dependent phosphatidate phosphatase catalyzes the conversion of phosphatidic acid into diacylglycerol. Last, the enzyme diacylglycerol O-acyltransferase synthesizes triacylglycerol from diacylglycerol and a fatty acyl-CoA.

References
PMID 18238778, PMID 21873652, PMID 16214399, PMID 8944226, PMID 24549054, PMID 7772607, PMID 14702039, PMID 17974005